Cardiolipin Biosynthesis CL(18:1(9Z)/22:5(4Z,7Z,10Z,13Z,16Z)/18:4(6Z,9Z,12Z,15Z)/20:2(11Z,14Z)) (PW299065)

Organism: Mus musculus
Category: Metabolic
Propagated by homology from PW217688

Description
Cardiolipin (CL) is an important component of the inner mitochondrial membrane where it constitutes about 20% of the total lipid composition. It is essential for the optimal function of numerous enzymes that are involved in mitochondrial energy metabolism (Wikipedia). Cardiolipin biosynthesis occurs mainly in the mitochondria, but there also exists an alternative synthesis route for CDP-diacylglycerol that takes place in the endoplasmic reticulum. This second route may supplement this pathway. All membrane-localized enzymes are coloured dark green in the image. First, dihydroxyacetone phosphate (or glycerone phosphate) from glycolysis is used by the cytosolic enzyme glycerol-3-phosphate dehydrogenase [NAD(+)] to synthesize sn-glycerol 3-phosphate. Second, the mitochondrial outer membrane enzyme glycerol-3-phosphate acyltransferase esterifies an acyl-group to the sn-1 position of sn-glycerol 3-phosphate to form 1-acyl-sn-glycerol 3-phosphate (lysophosphatidic acid or LPA). Third, the enzyme 1-acyl-sn-glycerol-3-phosphate acyltransferase converts LPA into phosphatidic acid (PA or 1,2-diacyl-sn-glycerol 3-phosphate) by esterifying an acyl-group to the sn-2 position of the glycerol backbone. PA is then transferred to the inner mitochondrial membrane to continue cardiolipin synthesis. Fourth, magnesium-dependent phosphatidate cytidylyltransferase catalyzes the conversion of PA into CDP-diacylglycerol. Fifth, CDP-diacylglycerol--glycerol-3-phosphate 3-phosphatidyltransferase synthesizes phosphatidylglycerophosphate (PGP). Sixth, phosphatidylglycerophosphatase and protein-tyrosine phosphatase dephosphorylates PGP to form phosphatidylglycerol (PG). Last, cardiolipin synthase catalyzes the synthesis of cardiolipin by transferring a phosphatidyl group from a second CDP-diacylglycerol to PG. It requires a divalent metal cation cofactor.

Proteins
Glycerol-3-phosphate dehydrogenase [NAD(+)], cytoplasmic (Gpd1, P13707); Glycerol-3-phosphate dehydrogenase [NAD(+)], cytoplasmic (Gpd1, Q5DTS5); 1-Acyl-sn-glycerol-3-phosphate acyltransferase epsilon (Agpat5, Q9D1E8); 1-acyl-sn-glycerol-3-phosphate acyltransferase epsilon (Agpat5, Q8CGN6); Phosphatidate cytidylyltransferase 2 (Cds2, Q99L43); Phosphatidate cytidylyltransferase 2 (Cds2, Q6NSU1); CDP-diacylglycerol--glycerol-3-phosphate 3-phosphatidyltransferase, mitochondrial (Pgs1, Q8BHF7); CDP-diacylglycerol--glycerol-3-phosphate 3-phosphatidyltransferase, mitochondrial (Pgs1, Q8R4R7); Phosphatidylglycerophosphatase and protein-tyrosine phosphatase 1 (Ptpmt1, Q66GT5); Phosphatidylglycerophosphatase and protein-tyrosine phosphatase 1 (Ptpmt1, Q9D622); Glycerol-3-phosphate acyltransferase; Cardiolipin synthase

Genes in the diagram
Gpam, Crls1

Metabolites
CDP-DG(18:1(9Z)/22:5(4Z,7Z,10Z,13Z,16Z)); Coenzyme A; Cytidine monophosphate; Cytidine triphosphate; Dihydroxyacetone phosphate; Glycerol 3-phosphate; Hydrogen Ion; LysoPA(18:1(9Z)/0:0); NAD; NADH; Oleoyl-CoA; Osbondoyl-CoA; PA(18:1(9Z)/22:5(4Z,7Z,10Z,13Z,16Z)); PG(16:0/16:0); PGP(18:1(9Z)/22:5(4Z,7Z,10Z,13Z,16Z)); Phosphate; Pyrophosphate; Water

Reactions among these elements
1. Dihydroxyacetone phosphate + NADH => Glycerol 3-phosphate + NAD; enzyme: Glycerol-3-phosphate dehydrogenase [NAD(+)], cytoplasmic (Gpd1)
2. Oleoyl-CoA + Glycerol 3-phosphate => Coenzyme A + LysoPA(18:1(9Z)/0:0); enzyme: Glycerol-3-phosphate acyltransferase (Gpam), glycerol-3-phosphate acyltransferase
3. LysoPA(18:1(9Z)/0:0) + Osbondoyl-CoA => PA(18:1(9Z)/22:5(4Z,7Z,10Z,13Z,16Z)) + Coenzyme A; enzyme: 1-Acyl-sn-glycerol-3-phosphate acyltransferase epsilon (Agpat5)
4. Cytidine triphosphate + PA(18:1(9Z)/22:5(4Z,7Z,10Z,13Z,16Z)) => Pyrophosphate + CDP-DG(18:1(9Z)/22:5(4Z,7Z,10Z,13Z,16Z)); enzyme: Phosphatidate cytidylyltransferase 2 (Cds2)
5. CDP-DG(18:1(9Z)/22:5(4Z,7Z,10Z,13Z,16Z)) + Glycerol 3-phosphate => PGP(18:1(9Z)/22:5(4Z,7Z,10Z,13Z,16Z)) + Cytidine monophosphate; enzyme: CDP-diacylglycerol--glycerol-3-phosphate 3-phosphatidyltransferase, mitochondrial (Pgs1)